# Pyrimidine metabolism - Aeromonas sp. CA23
KEGG pathway aero00240
Organism: Aeromonas sp. CA23 (Prokaryotes > Bacteria > other Gammaproteobacteria > Aeromonas)
Genes are placed on KEGG's reference pathway by orthology. The organism may not use every step.
Only part of this genome's gene assignments is listed here.
Class: Metabolism > Nucleotide metabolism

Reactions
* 5,6-Dihydrouracil <=> 3-Ureidopropionate. 5,6-Dihydrouracil + H2O <=> 3-Ureidopropionate (R02269, EC 3.5.2.2). Catalysed by dihydropyrimidinase: hydA (CK910_17220).
* (R)-5,6-Dihydrothymine <=> (R)-3-Ureidoisobutyrate. (R)-5,6-Dihydrothymine + H2O <=> (R)-3-Ureidoisobutyrate (R03055, EC 3.5.2.2). Catalysed by dihydropyrimidinase: hydA.
* L-Glutamine => Carbamoyl phosphate. 2 ATP + L-Glutamine + HCO3- + H2O <=> 2 ADP + Orthophosphate + L-Glutamate + Carbamoyl phosphate (R00575, EC 6.3.5.5). Catalysed by carbamoyl-phosphate synthase large subunit: carB (CK910_13595).
* 3-Oxopropanoate => 3-Hydroxypropanoate. 3-Hydroxypropanoate + NADP+ <=> 3-Oxopropanoate + NADPH + H+ (R09289, EC 1.1.1.-). Catalysed by 3-hydroxy acid dehydrogenase / malonic semialdehyde reductase: CK910_02535.
* UTP => CTP. ATP + UTP + Ammonia <=> ADP + Orthophosphate + CTP (R00571, EC 6.3.4.2). Catalysed by CTP synthase: pyrG (CK910_00880).
* UTP => CTP. ATP + UTP + L-Glutamine + H2O <=> ADP + Orthophosphate + CTP + L-Glutamate (R00573, EC 6.3.4.2). Catalysed by CTP synthase: pyrG.
* Uridine <=> Uracil. Uridine + Orthophosphate <=> Uracil + alpha-D-Ribose 1-phosphate (R01876, EC 2.4.2.3). Catalysed by uridine phosphorylase: CK910_11205.
* Deoxyuridine <=> Uracil. Deoxyuridine + Orthophosphate <=> Uracil + 2-Deoxy-D-ribose 1-phosphate (R02484, EC 2.4.2.3, 2.4.2.4). Catalysed by uridine phosphorylase: CK910_11205; thymidine phosphorylase: deoA (CK910_08630).
* Thymidine <=> Thymine + 2-Deoxy-D-ribose 1-phosphate. Thymidine + Orthophosphate <=> Thymine + 2-Deoxy-D-ribose 1-phosphate (R01570, EC 2.4.2.4). Catalysed by thymidine phosphorylase: deoA.
* CTP => 3',5'-Cyclic CMP. CTP <=> 3',5'-Cyclic CMP + Diphosphate (R00574, EC 4.6.1.6). Catalysed by cytidylate cyclase: CK910_21420.
* 2',3'-Cyclic UMP => 3'-UMP. 2',3'-Cyclic UMP + H2O <=> 3'-UMP (R03538, EC 3.1.4.16). Catalysed by 2',3'-cyclic-nucleotide 2'-phosphodiesterase / 3'-nucleotidase: CK910_02230.
* 3'-UMP => Uridine. 3'-UMP + H2O <=> Uridine + Orthophosphate (R01877, EC 3.1.3.6). Catalysed by 2',3'-cyclic-nucleotide 2'-phosphodiesterase / 3'-nucleotidase: CK910_02230.
* 2',3'-Cyclic CMP => 3'-CMP. 2',3'-Cyclic CMP + H2O <=> 3'-CMP (R03929, EC 3.1.4.16). Catalysed by 2',3'-cyclic-nucleotide 2'-phosphodiesterase / 3'-nucleotidase: CK910_02230.
* 3'-CMP => Cytidine. 3'-CMP + H2O <=> Cytidine + Orthophosphate (R02370, EC 3.1.3.6). Catalysed by 2',3'-cyclic-nucleotide 2'-phosphodiesterase / 3'-nucleotidase: CK910_02230.
